A KEGG organism pathway
Organism: Enterobacter sp. YSU (Prokaryotes > Bacteria > Enterobacteria > Enterobacter)
Genes are placed on KEGG's reference pathway by orthology. The organism may not use every step.
Only part of this genome's gene assignments is listed here. (part 5 of 8)

Reaction sequence 73:
3. 6-Phospho-D-gluconate <=> D-Ribulose 5-phosphate. 6-Phospho-D-gluconate + NADP+ <=> D-Ribulose 5-phosphate + CO2 + NADPH + H+ (R01528, EC 1.1.1.44). Catalysed by 6-phosphogluconate dehydrogenase: gndA (H2Z33_16835). Alternatively: 6-Phospho-D-gluconate + NAD+ <=> D-Ribulose 5-phosphate + CO2 + NADH + H+ (R10221, EC 1.1.1.343). Catalysed by 6-phosphogluconate dehydrogenase: gndA.
4. D-Ribulose 5-phosphate <=> D-Xylulose 5-phosphate. Reaction R01529 (rpe), as in step 4 of reaction sequence 35.
5. From the product of step 3: D-Ribulose 5-phosphate <=> D-Ribose 5-phosphate. Reaction R01056 (rpiA, rpiB), as in step 5 of reaction sequence 35.
6. D-Ribose 5-phosphate + D-Xylulose 5-phosphate <=> Sedoheptulose 7-phosphate + D-Glyceraldehyde 3-phosphate. Reaction R01641 (H2Z33_15710), as in step 3 of reaction sequence 35.
7. Sedoheptulose 7-phosphate + D-Glyceraldehyde 3-phosphate <=> D-Erythrose 4-phosphate + D-Fructose 6-phosphate. Reaction R08575 (tal), as in step 2 of reaction sequence 35.
8. D-Erythrose 4-phosphate + D-Xylulose 5-phosphate <=> D-Fructose 6-phosphate + D-Glyceraldehyde 3-phosphate. Reaction R01067 (H2Z33_15710), as in step 1 of reaction sequence 35.
9. D-Fructose 6-phosphate <=> alpha-D-Glucose 6-phosphate. Reaction R13199 (pgi), as in step 2 of reaction sequence 7.
10. alpha-D-Glucose 6-phosphate <=> beta-D-Glucose 6-phosphate (R02739, EC 5.3.1.9). Catalysed by glucose-6-phosphate isomerase: pgi.

Reaction sequence 74 (genes listed for only part of it):
1. CO2 + D-Ribulose 1,5-bisphosphate <=> 3-Phospho-D-glycerate. Reaction R00024.
2. 3-Phospho-D-glycerate <=> 3-Phospho-D-glyceroyl phosphate. Reaction R01512 (pgk), as in step 7 of reaction sequence 7.
3. 3-Phospho-D-glyceroyl phosphate <=> D-Glyceraldehyde 3-phosphate. Reaction R01061 (gap, gapA), as in step 6 of reaction sequence 7.
4. D-Glyceraldehyde 3-phosphate <=> Glycerone phosphate. Reaction R01015 (tpiA), as in step 5 of reaction sequence 7.
5. D-Glyceraldehyde 3-phosphate + Glycerone phosphate <=> D-Fructose 1,6-bisphosphate. Reaction R01068 (fbaA, fbaB), as in step 4 of reaction sequence 7.
6. D-Fructose 1,6-bisphosphate <=> D-Fructose 6-phosphate. D-Fructose 1,6-bisphosphate + H2O <=> D-Fructose 6-phosphate + Orthophosphate (R00762, EC 3.1.3.11). Catalysed by fructose-1,6-bisphosphatase II: glpX (H2Z33_08410); fructose-1,6-bisphosphatase I: fbp (H2Z33_05570).
7. D-Fructose 6-phosphate + D-Glyceraldehyde 3-phosphate <=> D-Erythrose 4-phosphate + D-Xylulose 5-phosphate. Reaction R01067 (H2Z33_15710), as in step 1 of reaction sequence 35.
8. D-Erythrose 4-phosphate + Glycerone phosphate <=> Sedoheptulose 1,7-bisphosphate. Sedoheptulose 1,7-bisphosphate <=> Glycerone phosphate + D-Erythrose 4-phosphate (R01829, EC 4.1.2.13). Catalysed by fructose-bisphosphate aldolase, class II: fbaA; fructose-bisphosphate aldolase, class I: fbaB.
9. From the product of step 7: D-Erythrose 4-phosphate + D-Fructose 6-phosphate <=> Sedoheptulose 7-phosphate + D-Glyceraldehyde 3-phosphate. Reaction R08575 (tal), as in step 2 of reaction sequence 35.
10. From the product of step 8: Sedoheptulose 1,7-bisphosphate <=> Sedoheptulose 7-phosphate. Reaction R01845.
11. Sedoheptulose 7-phosphate + D-Glyceraldehyde 3-phosphate <=> D-Ribose 5-phosphate + D-Xylulose 5-phosphate. Reaction R01641 (H2Z33_15710), as in step 3 of reaction sequence 35.
12. D-Ribose 5-phosphate <=> D-Ribulose 5-phosphate. Reaction R01056 (rpiA, rpiB), as in step 5 of reaction sequence 35.
13. From the product of step 11: D-Xylulose 5-phosphate <=> D-Ribulose 5-phosphate. Reaction R01529 (rpe), as in step 4 of reaction sequence 35.
14. D-Ribulose 5-phosphate <=> D-Ribulose 1,5-bisphosphate. Reaction R01523.

Reaction sequence 75 (genes listed for only part of it):
1. Oxaloacetate + Propanoyl-CoA <=> 2-Methylcitrate. Reaction R00931.
2. 2-Methylcitrate <=> 2-Methyl-trans-aconitate. Reaction R11263.
3. 2-Methyl-trans-aconitate <=> (Z)-But-2-ene-1,2,3-tricarboxylate. Reaction R11264.
4. (Z)-But-2-ene-1,2,3-tricarboxylate <=> (2S,3R)-3-Hydroxybutane-1,2,3-tricarboxylate. (2S,3R)-3-Hydroxybutane-1,2,3-tricarboxylate <=> (Z)-But-2-ene-1,2,3-tricarboxylate + H2O (R04425, EC 4.2.1.99). Catalysed by aconitate hydratase 2 / 2-methylisocitrate dehydratase: acnB; aconitate hydratase A / 2-methylisocitrate dehydratase: acnA.
5. (2S,3R)-3-Hydroxybutane-1,2,3-tricarboxylate <=> Succinate. (2S,3R)-3-Hydroxybutane-1,2,3-tricarboxylate <=> Pyruvate + Succinate (R00409, EC 4.1.3.30). Catalysed by isocitrate/methylisocitrate lyase: aceA.
6. Succinate <=> Fumarate. Reaction R02164 (sdhA, sdhC, sdhD, frdA, frdB, frdC, frdD), as in step 5 of reaction sequence 28.
7. Fumarate <=> (S)-Malate. Reaction R01082 (fumD, fumC), as in step 6 of reaction sequence 28.
8. (S)-Malate <=> Oxaloacetate. Reaction R00342 (mdh), as in step 7 of reaction sequence 28. Alternatively: Reaction R00361 (mqo), as in step 7 of reaction sequence 28.

Reaction sequence 76 (genes listed for only part of it):
1. GTP <=> (8S)-3',8-Cyclo-7,8-dihydroguanosine 5'-triphosphate. GTP + S-Adenosyl-L-methionine + Reduced acceptor <=> (8S)-3',8-Cyclo-7,8-dihydroguanosine 5'-triphosphate + 5'-Deoxyadenosine + L-Methionine + Acceptor (R09394, EC 4.1.99.22). Catalysed by GTP 3',8-cyclase: moaA (H2Z33_00950).
2. (8S)-3',8-Cyclo-7,8-dihydroguanosine 5'-triphosphate <=> Precursor Z. (8S)-3',8-Cyclo-7,8-dihydroguanosine 5'-triphosphate + H2O <=> Precursor Z + Diphosphate (R11372, EC 4.6.1.17). Catalysed by cyclic pyranopterin monophosphate synthase: moaC (H2Z33_00940).
3. Precursor Z <=> Molybdopterin. Precursor Z + 2 Thiocarboxy-[sulfur-carrier protein] <=> Molybdopterin + 2 Sulfur-carrier protein (R09395, EC 2.8.1.12). Catalysed by molybdopterin synthase catalytic subunit: moaE (H2Z33_00930).
4. Molybdopterin <=> Adenylated molybdopterin. ATP + Molybdopterin <=> Diphosphate + Adenylated molybdopterin (R09726, EC 2.7.7.75). Catalysed by molybdopterin adenylyltransferase: moaB (H2Z33_00945); molybdopterin adenylyltransferase: mog (H2Z33_04645).
5. Adenylated molybdopterin <=> Molybdoenzyme molybdenum cofactor. Reaction R09735.

Reaction sequence 77 (genes listed for only part of it):
1. AMP <=> IMP. Reaction R00181.
2. IMP <=> Inosine. IMP + H2O <=> Inosine + Orthophosphate (R01126, EC 3.1.3.5, 3.1.3.-). Catalysed by 5'-nucleotidase: nagD (H2Z33_01415); 5'/3'-nucleotidase: surE (H2Z33_13560); GMP/IMP 5'-nucleotidase: yrfG (H2Z33_10015).
3. From the substrate of step 1: AMP <=> Adenosine. AMP + H2O <=> Adenosine + Orthophosphate (R00183, EC 3.1.3.5). Catalysed by 5'-nucleotidase: nagD; 5'/3'-nucleotidase: surE.
4. Adenosine <=> Inosine. Adenosine + H2O <=> Inosine + Ammonia (R01560, EC 3.5.4.4). Catalysed by adenosine deaminase: add (H2Z33_21070).
5. Inosine <=> Hypoxanthine. Inosine + Orthophosphate <=> Hypoxanthine + alpha-D-Ribose 1-phosphate (R01863, EC 2.4.2.1). Catalysed by purine-nucleoside phosphorylase: deoD (H2Z33_04775); purine/pyrimidine-nucleoside phosphorylase: ppnP (H2Z33_02900).
6. Hypoxanthine <=> Xanthine. Reaction R01768 or R01769.
7. Xanthine <=> Urate. Reaction R02103 or R02107.

Reaction sequence 78 (genes listed for only part of it):
1. D-Glucuronate <=> D-Fructuronate (R01482, EC 5.3.1.12). Catalysed by glucuronate isomerase: uxaC (H2Z33_11370), uxaC (H2Z33_20435).
2. D-Fructuronate <=> D-Mannonate. Reaction R02454.
3. D-Mannonate <=> 2-Dehydro-3-deoxy-D-gluconate. Reaction R05606.
4. 2-Dehydro-3-deoxy-D-gluconate <=> 2-Dehydro-3-deoxy-6-phospho-D-gluconate. ATP + 2-Dehydro-3-deoxy-D-gluconate <=> ADP + 2-Dehydro-3-deoxy-6-phospho-D-gluconate (R01541, EC 2.7.1.45). Catalysed by 2-dehydro-3-deoxygluconokinase: H2Z33_06640.
5. 2-Dehydro-3-deoxy-6-phospho-D-gluconate <=> Pyruvate + D-Glyceraldehyde 3-phosphate. Reaction R05605 (kdgA), as in step 4 of reaction sequence 57.

Reaction sequence 79 (genes listed for only part of it):
1. Tetrahydrofolate <=> 5,10-Methylenetetrahydrofolate. 5,10-Methylenetetrahydrofolate + Glycine + H2O <=> Tetrahydrofolate + L-Serine (R00945, EC 2.1.2.1). Catalysed by glycine hydroxymethyltransferase: H2Z33_14795.
2. 5,10-Methylenetetrahydrofolate <=> 5,10-Methenyltetrahydrofolate. 5,10-Methylenetetrahydrofolate + NADP+ <=> 5,10-Methenyltetrahydrofolate + NADPH (R01220, EC 1.5.1.5). Catalysed by methylenetetrahydrofolate dehydrogenase (NADP+) / methenyltetrahydrofolate cyclohydrolase: folD (H2Z33_02215).
3. 5,10-Methenyltetrahydrofolate <=> 10-Formyltetrahydrofolate. 5,10-Methenyltetrahydrofolate + H2O <=> 10-Formyltetrahydrofolate + H+ (R01655, EC 3.5.4.9). Catalysed by methylenetetrahydrofolate dehydrogenase (NADP+) / methenyltetrahydrofolate cyclohydrolase: folD.
4. 10-Formyltetrahydrofolate <=> Tetrahydrofolate. Reaction R00943.

Reaction sequence 80 (genes listed for only part of it):
1. Pyruvate <=> (R)-2-Methylmalate. Reaction R07399.
2. (R)-2-Methylmalate <=> 2-Methylmaleate. (R)-2-Methylmalate <=> 2-Methylmaleate + H2O (R03896, EC 4.2.1.35). Catalysed by 3-isopropylmalate/(R)-2-methylmalate dehydratase large subunit: leuC; 3-isopropylmalate/(R)-2-methylmalate dehydratase small subunit: leuD.
3. 2-Methylmaleate <=> D-erythro-3-Methylmalate. 2-Methylmaleate + H2O <=> D-erythro-3-Methylmalate (R03898, EC 4.2.1.35). Catalysed by 3-isopropylmalate/(R)-2-methylmalate dehydratase large subunit: leuC; 3-isopropylmalate/(R)-2-methylmalate dehydratase small subunit: leuD.
4. D-erythro-3-Methylmalate <=> 2-Oxobutanoate. 2-Oxobutanoate + CO2 + NADH + H+ <=> D-erythro-3-Methylmalate + NAD+ (R00994, EC 1.1.1.85). Catalysed by 3-isopropylmalate dehydrogenase: leuB.

Reaction sequence 81 (genes listed for only part of it):
1. Phosphoenolpyruvate <=> Oxaloacetate. Orthophosphate + Oxaloacetate <=> H2O + Phosphoenolpyruvate + CO2 (R00345, EC 4.1.1.31). Catalysed by phosphoenolpyruvate carboxylase: ppc (H2Z33_08500).
2. Oxaloacetate <=> (S)-Malate. Reaction R00343.
3. (S)-Malate <=> Pyruvate + CO2. (S)-Malate + NADP+ <=> Pyruvate + CO2 + NADPH + H+ (R00216, EC 1.1.1.40). Catalysed by malate dehydrogenase (oxaloacetate-decarboxylating)(NADP+): maeB (H2Z33_15250).
4. Pyruvate <=> Phosphoenolpyruvate. Reaction R00206.

Reaction sequence 82 (genes listed for only part of it):
1. GMP <=> Guanosine. GMP + H2O <=> Guanosine + Orthophosphate (R01227, EC 3.1.3.5, 3.1.3.-). Catalysed by 5'-nucleotidase: nagD; 5'/3'-nucleotidase: surE; GMP/IMP 5'-nucleotidase: yrfG.
2. Guanosine <=> Guanine. Guanosine + Orthophosphate <=> Guanine + alpha-D-Ribose 1-phosphate (R02147, EC 2.4.2.1). Catalysed by purine-nucleoside phosphorylase: deoD; purine/pyrimidine-nucleoside phosphorylase: ppnP.
3. Guanine <=> Xanthine. Reaction R01676.
4. Xanthine <=> Urate. Reaction R02103 or R02107.

Reaction sequence 83 (genes listed for only part of it):
1. Sedoheptulose 7-phosphate <=> D-glycero-alpha-D-manno-Heptose 7-phosphate (R09769, EC 5.3.1.28). Catalysed by D-sedoheptulose 7-phosphate isomerase: lpcA.
2. D-glycero-alpha-D-manno-Heptose 7-phosphate <=> D-glycero-alpha-D-manno-Heptose 1,7-bisphosphate. Reaction R09770.
3. D-glycero-alpha-D-manno-Heptose 1,7-bisphosphate <=> D-glycero-alpha-D-manno-Heptose 1-phosphate. D-glycero-alpha-D-manno-Heptose 1,7-bisphosphate + H2O <=> D-glycero-alpha-D-manno-Heptose 1-phosphate + Orthophosphate (R09771, EC 3.1.3.83). Catalysed by D-glycero-D-manno-heptose 1,7-bisphosphate phosphatase: gmhB.
4. D-glycero-alpha-D-manno-Heptose 1-phosphate <=> GDP-D-glycero-alpha-D-manno-heptose. Reaction R09772.

Reaction sequence 84 (genes listed for only part of it):
1. 6-Sulfo-beta-D-quinovose <=> 6-Deoxy-6-sulfo-D-fructose (R10765, EC 5.3.1.31). Catalysed by sulfoquinovose isomerase: yihS (H2Z33_08140).
2. 6-Deoxy-6-sulfo-D-fructose <=> 6-Deoxy-6-sulfo-D-fructose 1-phosphate. Reaction R10970.
3. 6-Deoxy-6-sulfo-D-fructose 1-phosphate <=> (2S)-3-Sulfolactaldehyde. 6-Deoxy-6-sulfo-D-fructose 1-phosphate <=> Glycerone phosphate + (2S)-3-Sulfolactaldehyde (R10760, EC 4.1.2.57). Catalysed by sulfofructosephosphate aldolase: yihT (H2Z33_08145).
4. (2S)-3-Sulfolactaldehyde <=> (2S)-2,3-Dihydroxypropane-1-sulfonate. (2S)-2,3-Dihydroxypropane-1-sulfonate + NAD+ <=> (2S)-3-Sulfolactaldehyde + NADH + H+ (R10719, EC 1.1.1.373). Catalysed by 4-hydroxybutyrate dehydrogenase / sulfolactaldehyde 3-reductase: yihU (H2Z33_08150).

Further reactions:
  Acetyl-CoA <=> Malonyl-CoA. ATP + Acetyl-CoA + HCO3- <=> ADP + Orthophosphate + Malonyl-CoA (R00742, EC 6.4.1.2). Catalysed by acetyl-CoA carboxylase, biotin carboxylase subunit: accC (H2Z33_10595); acetyl-CoA carboxylase carboxyl transferase subunit beta: accD (H2Z33_15600); acetyl-CoA carboxylase biotin carboxyl carrier protein: accB (H2Z33_10600).
  3-Hydroxypropionyl-CoA <=> Propenoyl-CoA. 3-Hydroxypropionyl-CoA <=> Propenoyl-CoA + H2O (R03045, EC 4.2.1.17). Catalysed by enoyl-CoA hydratase: H2Z33_20265; 3-hydroxyacyl-CoA dehydrogenase / enoyl-CoA hydratase / 3-hydroxybutyryl-CoA epimerase: fadJ; 3-hydroxyacyl-CoA dehydrogenase / enoyl-CoA hydratase / 3-hydroxybutyryl-CoA epimerase / enoyl-CoA isomerase: fadB.
  Malonyl-CoA + Acyl-carrier protein <=> Malonyl-[acyl-carrier protein]. Malonyl-CoA + Acyl-carrier protein <=> CoA + Malonyl-[acyl-carrier protein] (R01626, EC 2.3.1.39). Catalysed by [acyl-carrier-protein] S-malonyltransferase: fabD (H2Z33_22265).
  2-Hydroxymuconate <=> gamma-Oxalocrotonate (R03966, EC 5.3.2.6). Catalysed by 4-oxalocrotonate tautomerase: pptA (H2Z33_19305).
  Acetaldehyde <=> Acetyl-CoA. Acetaldehyde + CoA + NAD+ <=> Acetyl-CoA + NADH + H+ (R00228, EC 1.2.1.10). Catalysed by acetaldehyde dehydrogenase / alcohol dehydrogenase: adhE (H2Z33_18530).
  2-Hydroxy-5-methyl-cis,cis-muconate <=> 2-Oxo-5-methyl-cis-muconate (R05389, EC 5.3.2.6). Catalysed by 4-oxalocrotonate tautomerase: pptA.
  3-Oxo-OPC8-CoA <=> OPC6-CoA. OPC6-CoA + Acetyl-CoA <=> CoA + 3-Oxo-OPC8-CoA (R07891, EC 2.3.1.16). Catalysed by acetyl-CoA acyltransferase: fadA, fadI.
  3-Oxo-OPC6-CoA <=> OPC4-CoA. OPC4-CoA + Acetyl-CoA <=> CoA + 3-Oxo-OPC6-CoA (R07895, EC 2.3.1.16). Catalysed by acetyl-CoA acyltransferase: fadA, fadI.
  3-Oxo-OPC4-CoA <=> (+)-7-Isojasmonic acid CoA. (+)-7-Isojasmonic acid CoA + Acetyl-CoA <=> CoA + 3-Oxo-OPC4-CoA (R07899, EC 2.3.1.16). Catalysed by acetyl-CoA acyltransferase: fadA, fadI.
  2-Oxoglutarate <=> L-Glutamate. L-Glutamate + NADP+ + H2O <=> 2-Oxoglutarate + Ammonia + NADPH + H+ (R00248, EC 1.4.1.13, 1.4.1.4). Catalysed by glutamate dehydrogenase (NADP+): gdhA (H2Z33_21855); glutamate synthase (NADPH) large chain: gltB (H2Z33_10795); glutamate synthase (NADPH) small chain: gltD (H2Z33_10790).
  L-2-Aminoadipate <=> 2-Oxoadipate. L-2-Aminoadipate + 2-Oxoglutarate <=> 2-Oxoadipate + L-Glutamate (R01939, EC 2.6.1.39). Catalysed by 2-aminoadipate transaminase: H2Z33_14020.
  Hydroxypyruvate <=> D-Glycerate. D-Glycerate + NAD+ <=> Hydroxypyruvate + NADH + H+ (R01388, EC 1.1.1.81). Catalysed by glyoxylate/hydroxypyruvate/2-ketogluconate reductase: ghrB (H2Z33_06650); glyoxylate/hydroxypyruvate reductase: ghrA (H2Z33_22550).
  2-Phosphoglycolate <=> Glycolate. 2-Phosphoglycolate + H2O <=> Glycolate + Orthophosphate (R01334, EC 3.1.3.18). Catalysed by phosphoglycolate phosphatase: gph (H2Z33_10085).
  Glyoxylate + L-Glutamate <=> 2-Oxoglutarate + Glycine. Glycine + 2-Oxoglutarate <=> Glyoxylate + L-Glutamate (R00372, EC 2.6.1.-). Catalysed by 2-aminoadipate transaminase: H2Z33_14020.
  Glyoxylate <=> Glycine. L-Alanine + Glyoxylate <=> Pyruvate + Glycine (R00369, EC 2.6.1.-). Catalysed by 2-aminoadipate transaminase: H2Z33_14020.
  Hydroxypyruvate <=> D-Glycerate. D-Glycerate + NADP+ <=> Hydroxypyruvate + NADPH + H+ (R01392, EC 1.1.1.79, 1.1.1.81). Catalysed by glyoxylate/hydroxypyruvate/2-ketogluconate reductase: ghrB; glyoxylate/hydroxypyruvate reductase: ghrA.
  Uridine <=> alpha-D-Ribose 1-phosphate. Uridine + Orthophosphate <=> Uracil + alpha-D-Ribose 1-phosphate (R01876, EC 2.4.2.2, 2.4.2.3). Catalysed by uridine phosphorylase: udp (H2Z33_06730); purine/pyrimidine-nucleoside phosphorylase: ppnP.
  D-Ribulose 1-phosphate <=> Glycerone phosphate. D-Ribulose 1-phosphate <=> Glycerone phosphate + Glycolaldehyde (R12696, EC 4.1.2.17). Catalysed by L-fuculose-phosphate aldolase: fucA (H2Z33_02715).
  D-Xylulose <=> D-Xylulose 5-phosphate. ATP + D-Xylulose <=> ADP + D-Xylulose 5-phosphate (R01639, EC 2.7.1.17). Catalysed by xylulokinase: xylB (H2Z33_08825), xylB (H2Z33_16540).
  Cob(II)yrinate a,c diamide <=> Adenosyl cobyrinate a,c diamide. 2 ATP + 2 Cob(II)yrinate a,c diamide + [Reduced NADPH---hemoprotein reductase] <=> 2 Triphosphate + 2 Adenosyl cobyrinate a,c diamide + [Oxidized NADPH---hemoprotein reductase] (R12184, EC 2.5.1.17). Catalysed by cob(I)alamin adenosyltransferase: cobO (H2Z33_18690).
  3,4-Dihydroxy-L-phenylalanine <=> 4,5-seco-Dopa. 3,4-Dihydroxy-L-phenylalanine + Oxygen <=> 4,5-seco-Dopa (R08836, EC 1.13.11.-). Catalysed by 4,5-DOPA dioxygenase extradiol: ygiD (H2Z33_11905).
  Coproporphyrin III <=> Fe-coproporphyrin III. Fe-coproporphyrin III + 2 H+ <=> Coproporphyrin III + Fe2+ (R11329, EC 4.99.1.9). Catalysed by protoporphyrin/coproporphyrin ferrochelatase: hemH.
  L-Leucine <=> 4-Methyl-2-oxopentanoate. L-Leucine + 2-Oxoglutarate <=> 4-Methyl-2-oxopentanoate + L-Glutamate (R01090, EC 2.6.1.42). Catalysed by branched-chain amino acid aminotransferase: ilvE.
  Pyruvate <=> L-Alanine. L-Alanine + 2-Oxoglutarate <=> Pyruvate + L-Glutamate (R00258, EC 2.6.1.2). Catalysed by alanine-synthesizing transaminase: alaA (H2Z33_15755).
  N-Acetyl-L-citrulline <=> L-Citrulline. N-Acetyl-L-citrulline + H2O <=> Acetate + L-Citrulline (R09107, EC 3.5.1.16). Catalysed by acetylornithine deacetylase: argE.
  Indoleglycerol phosphate <=> Indole. Indoleglycerol phosphate <=> Indole + D-Glyceraldehyde 3-phosphate (R02340, EC 4.2.1.20). Catalysed by tryptophan synthase alpha chain: trpA.
  Acetate <=> Acetyl-CoA. ATP + Acetate + CoA <=> AMP + Diphosphate + Acetyl-CoA (R00235, EC 6.2.1.1). Catalysed by acetyl-CoA synthetase: acs (H2Z33_06100).
  CO2 <=> Formate. CO2 + Hydrogen <=> Formate (R12754, EC 1.17.98.5). Catalysed by formate dehydrogenase (hydrogenase) / hydrogen-dependent carbon dioxide reductase: fdhF (H2Z33_21460), fdhF (H2Z33_23280).
  5,10-Methylenetetrahydrofolate <=> 5-Methyltetrahydrofolate. 5-Methyltetrahydrofolate + NAD+ <=> 5,10-Methylenetetrahydrofolate + NADH + H+ (R07168, EC 1.5.1.54). Catalysed by methylenetetrahydrofolate reductase (NADH): metF (H2Z33_08485).
  D-Galactonate <=> 2-Dehydro-3-deoxy-D-galactonate. D-Galactonate <=> 2-Dehydro-3-deoxy-D-galactonate + H2O (R03033, EC 4.2.1.6). Catalysed by galactonate dehydratase: dgoD (H2Z33_07750).
  Cadaverine <=> 5-Aminopentanal. Cadaverine + 2-Oxoglutarate <=> 5-Aminopentanal + L-Glutamate (R12214, EC 2.6.1.82). Catalysed by putrescine aminotransferase: ygjG (H2Z33_11460).
  5-Aminopentanal <=> 5-Aminopentanoate. 5-Aminopentanal + NAD+ + H2O <=> 5-Aminopentanoate + NADH + H+ (R12215, EC 1.2.1.19). Catalysed by aminobutyraldehyde dehydrogenase: patD (H2Z33_19150).
  Thiamin monophosphate <=> Thiamine. Thiamin monophosphate + H2O <=> Thiamine + Orthophosphate (R02135, EC 3.1.3.100). Catalysed by ribosome biogenesis GTPase / thiamine phosphate phosphatase: rsgA (H2Z33_05905).
  L-Histidine <=> Urocanate. L-Histidine <=> Urocanate + Ammonia (R01168, EC 4.3.1.3). Catalysed by histidine ammonia-lyase: hutH (H2Z33_01000).
  Urocanate <=> 4-Imidazolone-5-propanoate. 4-Imidazolone-5-propanoate <=> Urocanate + H2O (R02914, EC 4.2.1.49). Catalysed by urocanate hydratase: hutU (H2Z33_01005).
  5-Hydroxyisourate <=> 5-Hydroxy-2-oxo-4-ureido-2,5-dihydro-1H-imidazole-5-carboxylate. 5-Hydroxyisourate + H2O <=> 5-Hydroxy-2-oxo-4-ureido-2,5-dihydro-1H-imidazole-5-carboxylate (R06601, EC 3.5.2.17). Catalysed by 5-hydroxyisourate hydrolase: uraH (H2Z33_07355).
  L-Threonine <=> 2-Oxobutanoate. L-Threonine <=> 2-Oxobutanoate + Ammonia (R00996, EC 4.3.1.19). Catalysed by threonine dehydratase: ilvA (H2Z33_08605), tdcB (H2Z33_11275).
  S-Adenosyl-L-homocysteine <=> S-Ribosyl-L-homocysteine. S-Adenosyl-L-homocysteine + H2O <=> S-Ribosyl-L-homocysteine + Adenine (R00194, EC 3.2.2.9). Catalysed by adenosylhomocysteine nucleosidase: mtnN.
  7,8-Dihydroneopterin 3'-triphosphate <=> 6-Pyruvoyltetrahydropterin. 7,8-Dihydroneopterin 3'-triphosphate <=> 6-Pyruvoyltetrahydropterin + Triphosphate (R04286, EC 4.2.3.12). Catalysed by 6-pyruvoyltetrahydropterin/6-carboxytetrahydropterin synthase: queD.
  L-Serine <=> O-Acetyl-L-serine. L-Serine + Acetyl-CoA <=> O-Acetyl-L-serine + CoA (R00586, EC 2.3.1.30). Catalysed by serine O-acetyltransferase: cysE (H2Z33_06965).
  Ammonia <=> L-Glutamine. ATP + L-Glutamate + Ammonia <=> ADP + Orthophosphate + L-Glutamine (R00253, EC 6.3.1.2). Catalysed by glutamine synthetase: glnA (H2Z33_08110).
  (2R)-3-Sulfolactate <=> 3-Sulfopyruvate. (2R)-3-Sulfolactate + NAD+ <=> 3-Sulfopyruvate + NADH + H+ (R07136, EC 1.1.1.37). Catalysed by malate dehydrogenase: mdh.
  O-Phospho-L-homoserine <=> L-Threonine. O-Phospho-L-homoserine + H2O <=> L-Threonine + Orthophosphate (R01466, EC 4.2.3.1). Catalysed by threonine synthase: thrC (H2Z33_04670).
  Reduced FMN <=> FMN. Reduced FMN + NAD+ <=> FMN + NADH + H+ (R05705, EC 1.5.1.36, 1.5.1.41). Catalysed by flavin reductase (NADH): H2Z33_05000; NAD(P)H-flavin reductase: fre (H2Z33_06675).
  3,4-Dihydroxyphenylacetate <=> 2-Hydroxy-5-carboxymethylmuconate semialdehyde. 3,4-Dihydroxyphenylacetate + Oxygen <=> 2-Hydroxy-5-carboxymethylmuconate semialdehyde (R03303, EC 1.13.11.15). Catalysed by 3,4-dihydroxyphenylacetate 2,3-dioxygenase: hpaD (H2Z33_04965).
  2-Hydroxy-5-carboxymethylmuconate semialdehyde <=> 5-Carboxymethyl-2-hydroxymuconate. 2-Hydroxy-5-carboxymethylmuconate semialdehyde + NAD+ + H2O <=> 5-Carboxymethyl-2-hydroxymuconate + NADH + H+ (R04418, EC 1.2.1.60). Catalysed by 5-carboxymethyl-2-hydroxymuconic-semialdehyde dehydrogenase: hpaE (H2Z33_04960).
  L-Ascorbate 6-phosphate <=> 3-Dehydro-L-gulonate 6-phosphate. L-Ascorbate 6-phosphate + H2O <=> 3-Dehydro-L-gulonate 6-phosphate (R07677, EC 3.1.1.-). Catalysed by L-ascorbate 6-phosphate lactonase: ulaG (H2Z33_05770).
  3-Dehydro-L-gulonate 6-phosphate <=> L-Xylulose 5-phosphate. 3-Dehydro-L-gulonate 6-phosphate + H+ <=> L-Xylulose 5-phosphate + CO2 (R07125, EC 4.1.1.85). Catalysed by 3-dehydro-L-gulonate-6-phosphate decarboxylase: ulaD (H2Z33_05750), ulaD (H2Z33_08745).
  D-Galacturonate <=> D-Tagaturonate (R01983, EC 5.3.1.12). Catalysed by glucuronate isomerase: uxaC.
  1-Dephospho-KDO2-lipid A <=> 1-PEtN-KDO2-lipid A. Phosphatidylethanolamine + 1-Dephospho-KDO2-lipid A <=> Diacylglycerol + 1-PEtN-KDO2-lipid A (R12202, EC 2.7.8.43). Catalysed by lipid A ethanolaminephosphotransferase: eptA (H2Z33_21210).
  L-Serine <=> Pyruvate. L-Serine <=> Pyruvate + Ammonia (R00220, EC 4.3.1.19). Catalysed by threonine dehydratase: ilvA, tdcB.
  8-Amino-7-(carboxyamino)nonanoate <=> Dethiobiotin. 8-Amino-7-(carboxyamino)nonanoate + ATP <=> Dethiobiotin + ADP + Orthophosphate (R12934, EC 6.3.3.3). Catalysed by dethiobiotin synthetase: bioD.
  Decaprenol phosphate + UDP-N-acetyl-D-glucosamine <=> GlcNAc-pyrophosphoryldecaprenol. UDP-N-acetyl-D-glucosamine + Decaprenol phosphate <=> UMP + GlcNAc-pyrophosphoryldecaprenol (R12075, EC 2.7.8.35). Catalysed by UDP-GlcNAc:undecaprenyl-phosphate/decaprenyl-phosphate GlcNAc-1-phosphate transferase: wecA (H2Z33_06930).
  GDP-mannose <=> GDP-4-dehydro-6-deoxy-D-mannose. GDP-mannose <=> GDP-4-dehydro-6-deoxy-D-mannose + H2O (R00888, EC 4.2.1.47). Catalysed by GDPmannose 4,6-dehydratase: gmd (H2Z33_16715).
  S-Adenosyl-L-methionine <=> S-Adenosyl-L-homocysteine. S-Adenosyl-L-methionine + DNA cytosine <=> S-Adenosyl-L-homocysteine + 5-Methylcytosine in DNA (R04858, EC 2.1.1.37). Catalysed by DNA (cytosine-5)-methyltransferase 1: H2Z33_11600.
  1D-myo-Inositol 3-phosphate <=> myo-Inositol. 1D-myo-Inositol 3-phosphate + H2O <=> myo-Inositol + Orthophosphate (R01187, EC 3.1.3.25). Catalysed by myo-inositol-1(or 4)-monophosphatase: suhB (H2Z33_14825).
  sn-Glycerol 3-phosphate <=> 1-Acyl-sn-glycerol 3-phosphate. sn-Glycerol 3-phosphate + Acyl-CoA <=> 1-Acyl-sn-glycerol 3-phosphate + CoA (R00851, EC 2.3.1.15). Catalysed by glycerol-3-phosphate O-acyltransferase: plsB (H2Z33_06260).
  (S)-1-Pyrroline-5-carboxylate <=> L-Proline. L-Proline + NAD+ <=> (S)-1-Pyrroline-5-carboxylate + NADH + H+ (R01248, EC 1.5.1.2). Catalysed by pyrroline-5-carboxylate reductase: proC.
  1,6-Anhydro-N-acetyl-beta-muramate <=> N-Acetylmuramic acid 6-phosphate. ATP + 1,6-Anhydro-N-acetyl-beta-muramate + H2O <=> ADP + N-Acetylmuramic acid 6-phosphate (R12755, EC 2.7.1.170). Catalysed by anhydro-N-acetylmuramic acid kinase: anmK (H2Z33_21160).
  Succinate semialdehyde <=> Succinate. Succinate semialdehyde + NAD+ + H2O <=> Succinate + NADH + H+ (R00713, EC 1.2.1.16, 1.2.1.24). Catalysed by succinate-semialdehyde dehydrogenase: sad (H2Z33_19810).
  Succinate semialdehyde <=> Succinate. Succinate semialdehyde + NADP+ + H2O <=> Succinate + NADPH + H+ (R00714, EC 1.2.1.16). Catalysed by succinate-semialdehyde dehydrogenase: sad.
  Prephenate <=> L-Arogenate. Oxaloacetate + L-Arogenate <=> L-Aspartate + Prephenate (R01731, EC 2.6.1.57). Catalysed by aromatic-amino-acid transaminase: tyrB.
  L-Arogenate <=> L-Phenylalanine. L-Arogenate <=> L-Phenylalanine + H2O + CO2 (R00691, EC 4.2.1.51). Catalysed by chorismate mutase / prephenate dehydratase: pheA.
  N-Acetyl-D-glucosamine <=> N-Acetyl-D-glucosamine 6-phosphate. ATP + N-Acetyl-D-glucosamine <=> ADP + N-Acetyl-D-glucosamine 6-phosphate (R01201, EC 2.7.1.59). Catalysed by N-acetylglucosamine kinase: nagK (H2Z33_22130).
  Nitrate <=> Nitrite. Nitrate + Hydroquinone <=> Nitrite + Quinone + H2O (R09497, EC 1.7.5.1). Catalysed by nitrate reductase / nitrite oxidoreductase, beta subunit: narH; nitrate reductase gamma subunit: narI.
  UDP-glucuronate <=> UDP-D-galacturonate (R01385, EC 5.1.3.6). Catalysed by UDP-glucuronate 4-epimerase: H2Z33_16845.
  UDP-N-acetyl-alpha-D-glucosamine <=> UDP-N-acetyl-D-mannosamine (R00420, EC 5.1.3.14). Catalysed by UDP-N-acetylglucosamine 2-epimerase (non-hydrolysing): wecB (H2Z33_06920).
  Hexadecanoic acid <=> Palmitoyl-CoA. ATP + Hexadecanoic acid + CoA <=> AMP + Palmitoyl-CoA + Diphosphate (R01280, EC 6.2.1.3). Catalysed by long-chain-fatty-acid---CoA ligase: fadD (H2Z33_17955).
  Ubiquinone + NADH + H+ => Ubiquinol + NAD+. Ubiquinone + NADH + H+ + 4 H+ <=> Ubiquinol + NAD+ + 4 H+ (R11945, EC 7.1.1.2). Catalysed by NADH-quinone oxidoreductase subunit A: nuoA (H2Z33_15765); NADH-quinone oxidoreductase subunit B: nuoB (H2Z33_15770); NADH-quinone oxidoreductase subunit E: nuoE (H2Z33_15780); NADH-quinone oxidoreductase subunit F: nuoF (H2Z33_15785); NADH-quinone oxidoreductase subunit G: nuoG (H2Z33_15790); NADH-quinone oxidoreductase subunit H: nuoH (H2Z33_15795); NADH-quinone oxidoreductase subunit I: nuoI (H2Z33_15800); NADH-quinone oxidoreductase subunit J: nuoJ (H2Z33_15805); NADH-quinone oxidoreductase subunit K: nuoK (H2Z33_15810); NADH-quinone oxidoreductase subunit L: nuoL (H2Z33_15815); NADH-quinone oxidoreductase subunit M: nuoM (H2Z33_15820); NADH-quinone oxidoreductase subunit N: nuoN (H2Z33_15825).
  D-Ribose 5-phosphate <=> 5-Phospho-alpha-D-ribose 1-diphosphate. ATP + D-Ribose 5-phosphate <=> AMP + 5-Phospho-alpha-D-ribose 1-diphosphate (R01049, EC 2.7.6.1). Catalysed by ribose-phosphate pyrophosphokinase: prs (H2Z33_18335).
  2-Oxoadipate <=> Glutaryl-CoA. 2-Oxoadipate + CoA + NAD+ <=> Glutaryl-CoA + CO2 + NADH + H+ (R01933, EC 1.2.1.-). Catalysed by dihydrolipoyl dehydrogenase: lpdA; 2-oxoglutarate dehydrogenase E2 component (dihydrolipoamide succinyltransferase): odhB.

Name of this pathway: Metabolic pathways - Enterobacter sp. YSU
KEGG pathway enty01100
